Penicillium chrysogenum genome-scale model (SysBioChalmers/RAVEN): Glycerolipid metabolism
Organism: Penicillium chrysogenum
16 reactions.

1. 1,2-diacyl-sn-glycerol 3-phosphate phosphohydrolase (r0243), EC 3.1.3.4
   H2O + phosphatidate → diglycerides + phosphate  (cytosol)

2. 1-acylglycerol-3-phosphate acyltransferase (r0246), EC 2.3.1.20
   acyl-[acp] + diglycerides → acyl-carrier protein + triglycerides  (cytosol)

3. triacylglycerol acylhydrolase (r0247), EC 3.1.1.3
   H2O + triglycerides → diglycerides + free fatty acids  (cytosol)

4. 1,2-diacyl-sn-glycerol acylhydrolase (r0248), EC 3.1.1.3
   diglycerides + H2O → free fatty acids + monoglycerides  (cytosol)

5. 1-acylglycerol acylhydrolase (r0244), EC 3.1.1.23
   H2O + monoglycerides → free fatty acids + glycerol  (cytosol)

6. glycerol:NAD+ 2-oxidoreductase (r0251), EC 1.1.1.6
   glycerol + NAD(+) → glycerone + NADH  (cytosol)

7. glycerol dehydrogenase (NADP) (r0252), EC 1.1.1.72
   glycerone + NADPH → glycerol + NADP(+)  (cytosol)

8. alcohol oxidase (r0253), EC 1.1.3.13
   glycerol + O2 → D-glyceraldehyde + H2O2  (cytosol)

9. NAD-dependent alcohol dehydrogenase (r0255), EC 1.1.1.1
   D-glyceraldehyde + NADH → glycerol + NAD(+)  (cytosol)

10. alcohol oxidase (r0254), EC 1.1.3.13
   glycerol + O2 → glycerone + H2O2  (cytosol)

11. ATP:glycerol 3-phosphotransferase (r0257), EC 2.7.1.30
   ATP + glycerol → ADP + glycerol monophosphate  (cytosol)

12. sn-glycerol-3-phosphate phosphohydrolase (r0242), EC 3.1.3.21
   glycerol monophosphate + H2O → glycerol + phosphate  (cytosol)

13. glycerol:NADP+ oxidoreductase (r0256), EC 1.1.1.2
   D-glyceraldehyde + NADPH → glycerol + NADP(+)  (cytosol)

14. UDPgalactose:1,2-diacylglycerol 3-beta-D-galactosyltransferase (r0249), EC 2.4.1.46
   D-galactosyldiacylglycerol + UDP ⇌ diglycerides + UDP-D-galactose  (cytosol)

15. galactolipid galactosyltransferase (r0250), EC 2.4.1.241
   D-galactosyldiacylglycerol + UDP-D-galactose ⇌ digalactosyl-diacylglycerol + UDP  (cytosol)

16. phosphatidate phosphatase (r0245), EC 3.1.3.4
   H2O + monoacylglycerol phosphates → monoglycerides + phosphate  (cytosol)